Biosynthesis of unsaturated fatty acids in Pseudomonas aeruginosa
Subsystem of Pseudomonas_aeruginosa_M55212_SEED_model (liaochen1988/Source_code_for_Pseudomonas_Metabolomics_Paper), a genome-scale metabolic model of Pseudomonas aeruginosa. It holds 10 reactions and 1 gene.
The model file names no subsystems; reactions are grouped by the subsystem or pathway that their identifiers have in BiGG, VMH, KEGG or MetaCyc, so a group may be only a fragment of its pathway.

reaction | equation | compartment | EC | gene rule | PMID
rxn11726_c0: rxn11726 | H2O + (7Z,10Z,13Z,16Z)-Docosatetraenoyl-CoA ⇌ CoA + 2 H+ + Adrenic acid | cytosol_0 | 3.1.2.- | fig|287.6624.peg.1482 | -
rxn11723_c0: rxn11723 | H2O + Nervonoyl-CoA ⇌ CoA + 2 H+ + Nervonic acid | cytosol_0 | 3.1.2.- | fig|287.6624.peg.1482 | -
rxn11724_c0: rxn11724 | H2O + (7Z,10Z,13Z,16Z,19Z)-Docosapentaenoyl-CoA ⇌ CoA + 2 H+ + Docosapentaenoic acid | cytosol_0 | 3.1.2.- | fig|287.6624.peg.1482 | -
rxn11721_c0: rxn11721 | H2O + Icosenoyl-CoA ⇌ CoA + 2 H+ + Icosenoic acid | cytosol_0 | 3.1.2.- | fig|287.6624.peg.1482 | -
rxn11719_c0: rxn11719 | H2O + Behenoyl-CoA ⇌ CoA + H+ + Docosanoate | cytosol_0 | 3.1.2.- | fig|287.6624.peg.1482 | -
rxn11722_c0: rxn11722 | H2O + Docosenoyl-CoA ⇌ CoA + 2 H+ + Erucic acid | cytosol_0 | 3.1.2.- | fig|287.6624.peg.1482 | -
rxn11801_c0: rxn11801 | H2O + (13Z,16Z)-Docosadi-13,16-enoyl-CoA ⇌ CoA + 2 H+ + 13,16-Docosadienoic acid | cytosol_0 | 3.1.2.- | fig|287.6624.peg.1482 | -
rxn11727_c0: rxn11727 | H2O + (11Z,14Z,17Z)-Icosatrienoyl-CoA ⇌ CoA + 2 H+ + ETA | cytosol_0 | 3.1.2.- | fig|287.6624.peg.1482 | -
rxn11720_c0: rxn11720 | H2O + Lignoceroyl-CoA ⇌ CoA + 2 H+ + tetracosanoate | cytosol_0 | 3.1.2.- | fig|287.6624.peg.1482 | -
rxn11725_c0: rxn11725 | H2O + (11Z,14Z)-Icosadienoyl-CoA ⇌ CoA + 2 H+ + Icosadienoic acid | cytosol_0 | 3.1.2.- | fig|287.6624.peg.1482 | -